One subsystem of KBase model GCF_000010525.1, a genome-scale metabolic model of Azorhizobium caulinodans ORS 571: 12 reactions and 24 genes.
The model file names no subsystems; reactions are grouped by the subsystem or pathway that their identifiers have in BiGG, VMH, KEGG or MetaCyc, so a group may be only a fragment of its pathway.

1. Cadmium-translocating P-type ATPase, EC 3.6.3.3, 3.6.3.46, 3.A.3.-.-
   H2O [cytosol] + ATP [cytosol] + Cd2+ [cytosol] -> ADP [cytosol] + Phosphate [cytosol] + H+ [cytosol] + Cd2+ [extracellular space]
   Genes: AZC_RS07495 and AZC_RS00960 and AZC_RS22030

2. FMNH2-dependent monooxygenase (sulfoacetate)
   O2 + FMNH2 + Sulfoacetate -> H2O + Glyoxalate + FMN + H+ + Sulfite  (cytosol)
   Genes: AZC_RS14035 and AZC_RS16285

3. phosphate-transporting ATPase, EC 3.6.3.27, 3.A.1.7.-, 7.3.2.1
   H2O [cytosol] + ATP [cytosol] + Phosphate [extracellular space] <-> ADP [cytosol] + 2 Phosphate [cytosol] + H+ [cytosol]
   Genes: AZC_RS20690 and AZC_RS20700 and AZC_RS20705 and AZC_RS20695 and AZC_RS16025

4. zinc transport via ABC system, EC 3.A.1.15.-, 7.2.2.s
   H2O [cytosol] + ATP [cytosol] + Zn2+ [extracellular space] -> ADP [cytosol] + Phosphate [cytosol] + Zn2+ [cytosol] + H+ [cytosol]
   Genes: AZC_RS02855 and AZC_RS02865 and AZC_RS02860

5. K(+)-importing ATPase, EC 3.6.3.10, 3.6.3.12, 7.2.2.d
   H2O [cytosol] + ATP [cytosol] + K+ [extracellular space] -> ADP [cytosol] + Phosphate [cytosol] + H+ [cytosol] + K+ [cytosol]
   Genes: AZC_RS08110 or AZC_RS08105 or AZC_RS08115

6. FMN-dependent monooxygenase (taurine), EC 1.14.14.5
   O2 + Taurine + FMNH2 -> H2O + FMN + H+ + Sulfite + Aminoacetaldehyde  (cytosol)
   Genes: AZC_RS14035 and AZC_RS16285

7. sulfate-transporting ATPase, EC 3.6.3.25
   H2O [cytosol] + ATP [cytosol] + Sulfate [extracellular space] -> ADP [cytosol] + Phosphate [cytosol] + Sulfate [cytosol] + H+ [cytosol]
   Genes: AZC_RS06205 and AZC_RS04730 and AZC_RS04720 and AZC_RS04725 and AZC_RS01535 and AZC_RS19240 and AZC_RS04715 and AZC_RS19235

8. ATP phosphohydrolase (ferric-ion-transporting), EC 3.6.3.30, 7.2.2.e
   H2O [cytosol] + ATP [cytosol] + fe3 [extracellular space] -> ADP [cytosol] + Phosphate [cytosol] + H+ [cytosol] + fe3 [cytosol]

9. Mercury (Hg+2) ABC transporter
   H2O [cytosol] + ATP [cytosol] + Hg2+ [cytosol] -> ADP [cytosol] + Phosphate [cytosol] + H+ [cytosol] + Hg2+ [extracellular space]
   Genes: AZC_RS07495 and AZC_RS00960 and AZC_RS22030

10. FMNH2-dependent monooxygenase (ethanesulfonate)
   O2 + FMNH2 + ethanesulfonate -> H2O + FMN + H+ + Acetaldehyde + Sulfite  (cytosol)
   Genes: AZC_RS14035 and AZC_RS16285

11. thiosulfate transport via ABC system, EC 3.6.3.25, 7.3.2.d
   H2O [cytosol] + ATP [cytosol] + H2S2O3 [extracellular space] -> ADP [cytosol] + Phosphate [cytosol] + H+ [cytosol] + H2S2O3 [cytosol]
   Genes: (AZC_RS04730 and AZC_RS01535) or (AZC_RS06205 and AZC_RS04715)

12. FMNH2-dependent monooxygenase, EC 1.14.14.5
   O2 + FMNH2 + Isethionate -> H2O + FMN + H+ + Sulfite + Glycolaldehyde  (cytosol)
   Genes: AZC_RS14035 and AZC_RS16285

Subsystem: Inorganic Ion Transport and Metabolism